AGORA2 Salmonella enterica subsp enterica serovar Newport str Henan 3: Drug metabolism
Organism: Salmonella enterica subsp enterica serovar Newport str Henan 3
12 reactions and 3 genes.

1. Dihydrouracil Dehydrogenase (NADP) (5,6-dihydro-fluorouracil)
   5,6-Dihydro-5-fluorouracil + NADP+ <-> 5-Fluorouracil + H+ + NADPH  (cytosol)
   Genes: 1275975.3.4294_36.peg

2. 5-aminosalicylic acid acetylation
   5-Aminosalicylic Acid (Mesalamine) + Acetyl-CoA -> N-Acetyl-5-Aminosalicylic Acid + CoA  (cytosol)
   Genes: 1275975.3.589_48.peg

3. Chloramphenicol Microbiota nitroreduction, periplasmatic
   Chloramphenicol [periplasm] + H+ [cytosol] + NADPH [cytosol] <-> H2O [cytosol] + NADP+ [cytosol] + Nitrosochloramphenicol [periplasm]

4. Cytochrome Cbb3 oxidase (Ubiquinol), periplasmatic
   4 H+ [cytosol] + 0.5 O2 [cytosol] + Ubiquinol-8 [cytosol] -> H2O [cytosol] + 4 H+ [periplasm] + Ubiquinone-8 [cytosol]

5. Clonazepam Microbiota nitroreduction, periplasmatic
   Clonazepam [periplasm] + 3 H+ [cytosol] + 3 NADPH [cytosol] <-> 7-Aminoclonazepam [periplasm] + 2 H2O [cytosol] + 3 NADP+ [cytosol]

6. Cytosine Deaminase (5-Fluorocytosine)
   5-Fluorocytosine + H2O + H+ -> 5-Fluorouracil + Ammonium  (cytosol)
   Genes: 1275975.3.2155.peg

7. H+/K+ Gastric/Non-Gastric P-ATPase And ABC ATPase, periplasmatic, EC 3.6.3.10, 3.6.3.12
   ATP [cytosol] + H2O [cytosol] + potassium [periplasm] -> ADP [cytosol] + H+ [periplasm] + potassium [cytosol] + phosphate [cytosol]

8. 5-aminosalicylic acid acetylation
   Acetyl-CoA + Isoniazid <-> N-Acetylisoniazid + CoA  (cytosol)
   Genes: 1275975.3.589_48.peg

9. Nitrazepam Microbiota nitroreduction, periplasmatic
   3 H+ [periplasm] + 3 NADPH [cytosol] + Nitrazepam, Benzalin, Neozepam [periplasm] <-> 7-Amino Nitrozepam [periplasm] + 2 H2O [periplasm] + 3 NADP+ [cytosol]

10. Selenate reductase (2-demethylmenaquinone), periplasmatic
   2-Demethylmenaquinol 8 [cytosol] + selenate [periplasm] -> 2-Demethylmenaquinone 8 [cytosol] + H2O [periplasm] + selenite [periplasm]

11. Selenate reductase (Menaquinol), periplasmatic
   Menaquinol 8 [cytosol] + selenate [periplasm] -> H2O [periplasm] + Menaquinone 8 [cytosol] + selenite [periplasm]

12. NAD(P) transhydrogenase, periplasmatic, EC 1.6.1.1
   2 H+ [periplasm] + NADH [cytosol] + NADP+ [cytosol] -> 2 H+ [cytosol] + NAD+ [cytosol] + NADPH [cytosol]